Valine, leucine and isoleucine biosynthesis in Bordetella parapertussis (strain Bpp5)
Subsystem of Path2Models BMID000000142348, a genome-scale metabolic model of Bordetella parapertussis (strain Bpp5). It holds 24 reactions and 30 genes.
The model assigns no subsystems; reactions are grouped by the KEGG pathway of their KEGG reaction, so a group may be only a fragment of its pathway. Arrows are two-way because the pipeline did not curate directions.

1. R03898 (MNXR15483_i), EC 4.2.1.35
   H2O + citraconate(2-) <-> D-erythro-3-methylmalate(2-)  (intracellular)
   Genes: BN117_1026 or BN117_1027 or BN117_2010 or BN117_2011 or BN117_2591 or BN117_2592 or BN117_3772 or BN117_3773
   KEGG R03898

2. (2R,3S)-3-methylmalate:NAD+ oxidoreductase (MNXR14719_i), EC 1.1.1.85, 1.1.1.n5
   NADH(2-) + CO(2) + 2-oxobutanoate <-> D-erythro-3-methylmalate(2-) + NAD(+)  (intracellular)
   Genes: BN117_2012 or BN117_3774
   KEGG R00994

3. 3-Isopropylmalate:NAD+ oxidoreductase (MNXR3132_i), EC 1.1.1.85
   H(+) + NADH(2-) + (2S)-2-isopropyl-3-oxosuccinate(2-) <-> NAD(+) + (2R,3S)-3-isopropylmalate(2-)  (intracellular)
   Genes: BN117_2012 or BN117_3774
   KEGG R04426

4. 3-Isopropylmalate hydro-lyase (MNXR3133_i), EC 4.2.1.33
   (2R,3S)-3-isopropylmalate(2-) <-> 2-isopropylmaleate(2-) + H2O  (intracellular)
   Genes: BN117_1026 or BN117_1027 or BN117_2010 or BN117_2011 or BN117_2591 or BN117_2592 or BN117_3772 or BN117_3773
   KEGG R04001

5. 2-Isopropylmalate hydro-lyase (MNXR3134_i), EC 4.2.1.33
   (2S)-2-isopropylmalate(2-) <-> 2-isopropylmaleate(2-) + H2O  (intracellular)
   Genes: BN117_1026 or BN117_1027 or BN117_2010 or BN117_2011 or BN117_2591 or BN117_2592 or BN117_3772 or BN117_3773
   KEGG R03968

6. L-leucine:NAD+ oxidoreductase (deaminating) (MNXR5732_i), EC 1.4.1.9
   H(+) + NADH(2-) + NH4(+) + 4-methyl-2-oxopentanoate <-> L-leucine zwitterion + H2O + NAD(+)  (intracellular)
   Genes: BN117_1114 or BN117_3305
   KEGG R01088

7. L-Leucine:2-oxoglutarate aminotransferase (MNXR31792_i), EC 2.6.1.42, 2.6.1.6, 2.6.1.67
   4-methyl-2-oxopentanoate + L-glutamate <-> L-leucine zwitterion + 2-oxoglutarate  (intracellular)
   Genes: BN117_1114 or BN117_3305
   KEGG R01090

8. L-Valine:2-oxoglutarate aminotransferase (MNXR32586_i), EC 2.6.1.42, 2.6.1.6
   3-methyl-2-oxobutanoate + L-glutamate <-> L-valine zwitterion + 2-oxoglutarate  (intracellular)
   Genes: BN117_1114 or BN117_3305
   KEGG R01214

9. L-Isoleucine:2-oxoglutarate aminotransferase (MNXR31743_i), EC 2.6.1.42, 2.6.1.67
   2-oxoglutarate + L-isoleucine zwitterion <-> (S)-3-methyl-2-oxovalerate + L-glutamate  (intracellular)
   Genes: BN117_1114 or BN117_3305
   KEGG R02199

10. (R)-2,3-Dihydroxy-3-methylpentanoate hydro-lyase (MNXR1536_i), EC 4.2.1.9
   H2O + (S)-3-methyl-2-oxovalerate <-> (2R,3R)-2,3-dihydroxy-3-methylpentanoate  (intracellular)
   Genes: BN117_0426 or BN117_0914 or BN117_1878
   KEGG R05070

11. (R)-2,3-Dihydroxy-3-methylpentanoate:NADP+ oxidoreductase (isomerizing) (MNXR15892_i), EC 1.1.1.86
   H(+) + (R)-3-hydroxy-3-methyl-2-oxopentanoate + NADPH <-> (2R,3R)-2,3-dihydroxy-3-methylpentanoate + NADP(+)  (intracellular)
   Genes: BN117_3398
   KEGG R05068

12. (R)-2,3-Dihydroxy-3-methylbutanoate:NADP+ oxidoreductase (isomerizing) (MNXR15675_i), EC 1.1.1.86
   H(+) + 3-hydroxy-3-methyl-2-oxobutanoate + NADPH <-> NADP(+) + 2,3-dihydroxy-3-methylbutanoate  (intracellular)
   Genes: BN117_3398
   KEGG R04440

13. 2,3-Dihydroxy-3-methylbutanoate hydro-lyase (MNXR1535_i), EC 4.2.1.9
   2,3-dihydroxy-3-methylbutanoate <-> H2O + 3-methyl-2-oxobutanoate  (intracellular)
   Genes: BN117_0426 or BN117_0914 or BN117_1878
   KEGG R01209, R04441

14. acetyl-CoA:3-methyl-2-oxobutanoate C-acetyltransferase (thioester-hydrolysing, carboxymethyl-forming) (MNXR3135_i), EC 2.3.3.13, 4.1.3.12
   H2O + acetyl-CoA(4-) + 3-methyl-2-oxobutanoate <-> H(+) + CoA + (2S)-2-isopropylmalate(2-)  (intracellular)
   Genes: BN117_0424 or BN117_4471
   KEGG R01213

15. L-Valine:pyruvate aminotransferase (MNXR5342_i), EC 2.6.1.66
   3-methyl-2-oxobutanoate + L-alanine zwitterion <-> L-valine zwitterion + pyruvate  (intracellular)
   Genes: BN117_1114 or BN117_3305
   KEGG R01215

16. pyruvate:2-oxobutanoate acetaldehydetransferase (decarboxylating) (MNXR385_i), EC 2.2.1.6, 4.1.3.18
   H(+) + 2-oxobutanoate + pyruvate <-> (S)-2-hydroxy-2-ethyl-3-oxobutanoate + CO(2)  (intracellular)
   Genes: BN117_0343 or BN117_0867 or BN117_3335 or BN117_3399 or BN117_3400 or BN117_3441 or BN117_4514
   KEGG R08648

17. (S)-2-Aceto-2-hydroxybutanoate:NADP+ oxidoreductase (isomerizing) (MNXR15893_i), EC 1.1.1.86, 5.4.99.3
   (S)-2-hydroxy-2-ethyl-3-oxobutanoate <-> (R)-3-hydroxy-3-methyl-2-oxopentanoate  (intracellular)
   Genes: BN117_3398
   KEGG R05069

18. pyruvate:pyruvate acetaldehydetransferase (decarboxylating) (MNXR392_i), EC 2.2.1.6, 4.1.3.18
   H(+) + 2 pyruvate <-> CO(2) + 2-acetyllactate  (intracellular)
   Genes: BN117_0343 or BN117_0867 or BN117_3335 or BN117_3399 or BN117_3400 or BN117_3441 or BN117_4514
   KEGG R00006, R00226

19. 2-Acetolactate methylmutase (MNXR6714_i), EC 1.1.1.86, 5.4.99.3
   3-hydroxy-3-methyl-2-oxobutanoate <-> 2-acetyllactate  (intracellular)
   Genes: BN117_3398
   KEGG R03052, R05071

20. R01652 (MNXR3962_i), EC 1.1.1.85
   H(+) + (2S)-2-isopropyl-3-oxosuccinate(2-) <-> CO(2) + 4-methyl-2-oxopentanoate  (intracellular)
   Genes: BN117_2012 or BN117_3774
   KEGG R01652

21. L-Valine:NAD+ oxidoreductase(deaminating) (MNXR14818_i), EC 1.4.1.23, 1.4.1.9
   H(+) + NADH(2-) + NH4(+) + 3-methyl-2-oxobutanoate <-> L-valine zwitterion + H2O + NAD(+)  (intracellular)
   Genes: BN117_1114 or BN117_3305
   KEGG R01434

22. L-Isoleucine:NAD+ oxidoreductase(deaminating) (MNXR14982_i), EC 1.4.1.9
   H2O + L-isoleucine zwitterion + NAD(+) <-> H(+) + NADH(2-) + NH4(+) + (S)-3-methyl-2-oxovalerate  (intracellular)
   Genes: BN117_1114 or BN117_3305
   KEGG R02196

23. L-threonine ammonia-lyase (2-oxobutanoate-forming) (MNXR5058_i), EC 4.3.1.19
   NH4(+) + 2-oxobutanoate <-> L-threonine zwitterion  (intracellular)
   Genes: BN117_1095 or BN117_3392 or BN117_3555 or BN117_3600 or BN117_4090
   KEGG R00996

24. (R)-2-Methylmalate hydro-lyase (MNXR7636_i), EC 4.2.1.35
   H2O + citraconate(2-) <-> D-citramalate(2-)  (intracellular)
   Genes: BN117_1026 or BN117_1027 or BN117_2010 or BN117_2011 or BN117_2591 or BN117_2592 or BN117_3772 or BN117_3773
   KEGG R03896